A KEGG organism pathway
Organism: Corynebacterium glutamicum K051 (Prokaryotes > Bacteria > Actinomycetota > Corynebacterium)
Derived from the reference map by orthology, which does not show that the pathway is active here.

Genes
* WA5_0244: DNA polymerase III subunit epsilon [K02342; EC 2.7.7.7]
* WA5_1195: DNA polymerase III subunit epsilon [K02342; EC 2.7.7.7]
* DnaQ2 (WA5_1240): DNA polymerase III epsilon subunit [K02342; EC 2.7.7.7]
* WA5_2035: DNA polymerase III epsilon subunit [K02342; EC 2.7.7.7]
* DnaE1 (WA5_2049): DNA polymerase III subunit alpha [K02337; EC 2.7.7.7]
* DnaZX (WA5_0239): DNA polymerase III subunits gamma and tau [K02343; EC 2.7.7.7]
* DnaX (WA5_0307): ATPase involved in DNA replication [K02341; EC 2.7.7.7]
* WA5_2264: DNA polymerase III subunit delta [K02340; EC 2.7.7.7]
* DnaN (WA5_0002): DNA polymerase III subunit beta [K02338; EC 2.7.7.7]
* DnaB (WA5_2878): replicative DNA helicase [K02314; EC 5.6.2.3]
* DnaG (WA5_2188): DNA primase [K02316; EC 2.7.7.101]
* WA5_1788: single-stranded DNA-binding protein [K03111]
* WA5_2369: single-stranded DNA-binding protein [K03111]
* Ssb (WA5_2880): single-strand DNA-binding protein [K03111]
* WA5_2155: hypothetical protein [K22316; EC 3.1.26.4, 3.1.3.73]
* RnhB (WA5_1957): ribonuclease HII [K03470; EC 3.1.26.4]
* PolA (WA5_1299): DNA polymerase I [K02335; EC 2.7.7.7]
* LigA (WA5_1196): DNA ligase [K01972; EC 6.5.1.2]

The pathway described above: DNA replication - Corynebacterium glutamicum K051
KEGG pathway cgu03030
Class: Genetic Information Processing > Replication and repair
